Pathway: ABC transporters - Pasteurella multocida subsp. multocida 3480
KEGG pathway pul02010
Organism: Pasteurella multocida subsp. multocida 3480 (Prokaryotes > Bacteria > other Gammaproteobacteria > Pasteurella)
Genes are placed on KEGG's reference pathway by orthology. The organism may not use every step.
Class: Environmental Information Processing > Membrane transport

The ATP-binding cassette (ABC) transporters form one of the largest known protein families, and are widespread in bacteria, archaea, and eukaryotes. They couple ATP hydrolysis to active transport of a wide variety of substrates such as ions, sugars, lipids, sterols, peptides, proteins, and drugs. The structure of a prokaryotic ABC transporter usually consists of three components; typically two integral membrane proteins each having six transmembrane segments, two peripheral proteins that bind and hydrolyze ATP, and a periplasmic (or lipoprotein) substrate-binding protein. Many of the genes for the three components form operons as in fact observed in many bacterial and archaeal genomes. On the other hand, in a typical eukaryotic ABC transporter, the membrane spanning protein and the ATP-binding protein are fused, forming a multi-domain protein with the membrane-spanning domain (MSD) and the nucleotide-binding domain (NBD).

[Interactions and regulation (reference wiring, genes placed by orthology)]
- Orthophosphate is linked to the complex of NT08PM_0882 [pstB] + NT08PM_0881 [pstA] + NT08PM_0880 [pstC] + NT08PM_0879 [pstS] (relation type not given).
- Capsular polysaccharide is linked to the complex of NT08PM_0483 [kpsM] + NT08PM_0482 [kpsT] + NT08PM_0484 [kpsE] (relation type not given).
- 4-Amino-5-hydroxymethyl-2-methylpyrimidine/N-Formyl-4-amino-5-aminomethyl-2-methylpyrimidine is linked to the complex of NT08PM_2199 [thiZ] + NT08PM_2200 [thiX] + NT08PM_2202 [thiY] (relation type not given).
- L-Arginine is linked to the complex of NT08PM_1213 [artP] + NT08PM_1211 [artQ] + NT08PM_1210 [artM] + NT08PM_1212 [artI] (relation type not given).
- Spermidine/Putrescine is linked to the complex of NT08PM_1062 [potA] + NT08PM_1063 [potB] + NT08PM_1064 [potC] + NT08PM_1065 [potD]/NT08PM_1066 [potD]/NT08PM_1697 [potD] (relation type not given).
- Thiamine is linked to the complex of NT08PM_0938 [thiQ] + NT08PM_0939 [thiP] + NT08PM_0940 [thiB] (relation type not given).
- Fe3+ is linked to the complex of NT08PM_0276 [afuC] group (NT08PM_0276 [afuC], NT08PM_1776 [afuC], NT08PM_1344 [afuC], NT08PM_1774 [afuC]) + NT08PM_0277 [afuB]/NT08PM_1775 [afuB]/NT08PM_1343 [afuB] + NT08PM_0278 [afuA] group (NT08PM_0278 [afuA], NT08PM_0279 [afuA], NT08PM_0280 [afuA], NT08PM_1129 [afuA], NT08PM_1777 [afuA], NT08PM_1342 [afuA]) (relation type not given).
- Molybdate is linked to the complex of NT08PM_0368 [modF] + NT08PM_0529 [modC]/NT08PM_0111 [modC] + NT08PM_0528 [modB]/NT08PM_0112 [modB] + NT08PM_0526 [modA]/NT08PM_0016 [modA]/NT08PM_0113 [modA] (relation type not given).
- Lipoprotein is linked to the complex of NT08PM_0739 [lolD] + NT08PM_0738 [lolC_E_F]/NT08PM_0740 [lolC_E_F] (relation type not given).
- Lipopolysaccharide is linked to the complex of NT08PM_1162 [lptB] + NT08PM_1135 [lptG] + NT08PM_1136 [lptF] (relation type not given).
- Heme is linked to the complex of NT08PM_1388 [ccmA] + NT08PM_1387 [ccmB] + NT08PM_1386 [ccmC] (relation type not given).
- D-Methionine is linked to the complex of NT08PM_2081 [metN] + NT08PM_2082 [metI] + NT08PM_2083 [metQ] (relation type not given).
- Oligopeptide is linked to the complex of NT08PM_1489 [oppF] + NT08PM_1488 [oppD] + NT08PM_1487 [oppC] + NT08PM_1486 [oppB] + NT08PM_1485 [oppA] (relation type not given).
- Dipeptide/Heme/5-Aminolevulinate is linked to the complex of NT08PM_1086 [dppF] + NT08PM_1087 [dppD] + NT08PM_1088 [dppC] + NT08PM_1089 [dppB] + NT08PM_0707 [dppA]/NT08PM_1091 [dppA] (relation type not given).
- Fe(III)dicitrate is linked to the complex of NT08PM_1205 [fecB] + NT08PM_1206 [fecC] + NT08PM_1208 [fecE] + NT08PM_1207 [fecD] (relation type not given).
- Phospholipid is linked to the complex of NT08PM_1158 [mlaF] + NT08PM_1157 [mlaE] + NT08PM_1155 [mlaC] + NT08PM_1156 [mlaD] + NT08PM_1154 [mlaB] (relation type not given).
- Zinc cation is linked to the complex of NT08PM_1084 [znuC] + NT08PM_1085 [znuB] + NT08PM_0325 [znuA] (relation type not given).
- Fe2+/Manganese is linked to the complex of NT08PM_0914 [sitB] + NT08PM_0916 [sitD] + NT08PM_0915 [sitC] + NT08PM_0913 [sitA] (relation type not given).
- Methyl beta-D-galactoside is linked to the complex of NT08PM_0187 [mglA] + NT08PM_0186 [mglC] + NT08PM_0188 [mglB] (relation type not given).
- D-Xylose is linked to the complex of NT08PM_1679 [xylG] + NT08PM_1680 [xylH] + NT08PM_1678 [xylF] (relation type not given).
- AI-2/D-Ribose/D-Xylose is linked to the complex of NT08PM_1179 [rbsA] group (NT08PM_1179 [rbsA], NT08PM_1690 [rbsA], NT08PM_2132 [rbsA], NT08PM_2215 [rbsA]) + NT08PM_1689 [rbsC] group (NT08PM_1689 [rbsC], NT08PM_1180 [rbsC], NT08PM_2131 [rbsC], NT08PM_2216 [rbsC]) + NT08PM_1688 [rbsB] group (NT08PM_1688 [rbsB], NT08PM_2133 [rbsB], NT08PM_2217 [rbsB], NT08PM_1181 [rbsB]) (relation type not given).
- AI-2 is linked to the complex of NT08PM_2191 [lsrA] + NT08PM_2189 [lsrD] + NT08PM_2190 [lsrC] + NT08PM_2188 [lsrB] (relation type not given).

[Genes]
- NT08PM_2202: ABC transporter, periplasmic substrate-binding protein [K15598]
- NT08PM_2200: hydroxymethylpyrimidine transport system permease protein [K15599]
- NT08PM_2199: hydroxymethylpyrimidine transport ATP-binding protein [K15600]
- NT08PM_0526: molybdate ABC transporter, periplasmic molybdate-binding protein [K02020]
- NT08PM_0016: hypothetical protein [K02020]
- NT08PM_0113: molybdate ABC transporter, periplasmic molybdate-binding protein [K02020]
- NT08PM_0528: molybdate ABC transporter, permease protein [K02018]
- NT08PM_0112: hypothetical protein [K02018]
- NT08PM_0529: molybdate ABC transporter, ATP-binding protein [K02017; EC 7.3.2.5]
- NT08PM_0111: ABC transporter, ATP-binding protein, putative [K02017; EC 7.3.2.5]
- NT08PM_0368: ModF [K05776]
- NT08PM_0278: AfuA [K02012]
- NT08PM_0279: AfuA [K02012]
- NT08PM_0280: AfuA [K02012]
- NT08PM_1129: AfuA [K02012]
- NT08PM_1777: bacterial extracellular solute-binding protein, putative [K02012]
- NT08PM_1342: FbpA [K02012]
- NT08PM_0277: AfuB [K02011]
- NT08PM_1775: AfuB [K02011]
- NT08PM_1343: FbpB [K02011]
- NT08PM_0276: ferric cations import ATP-binding protein FbpC [K02010; EC 7.2.2.7]
- NT08PM_1776: ferric cations import ATP-binding protein FbpC [K02010; EC 7.2.2.7]
- NT08PM_1344: FbpC [K02010; EC 7.2.2.7]
- NT08PM_1774: MsmK [K02010; EC 7.2.2.7]
- NT08PM_0940: thiamin/thiamine pyrophosphate ABC transporter, thiamin/thiamine pyrophospate-binding protein [K02064]
- NT08PM_0939: thiamine/thiamine pyrophosphate ABC transporter, permease protein [K02063]
- NT08PM_0938: thiamine ABC transporter, ATP-binding protein [K02062; EC 7.6.2.15]
- NT08PM_1065: bacterial extracellular solute-binding protein, putative [K11069]
- NT08PM_1066: bacterial extracellular solute-binding protein, putative [K11069]
- NT08PM_1697: bacterial extracellular solute-binding protein, putative [K11069]
- NT08PM_1064: ABC transporter, permease protein, putative [K11070]
- NT08PM_1063: PotB [K11071]
- NT08PM_1062: PotA [K11072; EC 7.6.2.11]
- NT08PM_1155: toluene tolerance protein Ttg2D [K07323]
- NT08PM_1156: conserved ABC-type transport system protein, periplasmic component [K02067]
- NT08PM_1157: conserved ABC-type transport system protein, permease component [K02066]
- NT08PM_1154: stas domain, putative [K07122]
- NT08PM_1158: conserved ABC-type transport system protein, ATPase component [K02065]
- NT08PM_1688: RbsB [K10439]
- NT08PM_2133: RbsB protein [K10439]
- NT08PM_2217: ribose ABC transporter, periplasmic ribose-binding protein [K10439]
- NT08PM_1181: D-ribose-binding periplasmic protein [K10439]
- NT08PM_1689: ribose transport system permease protein RbsC [K10440]
- NT08PM_1180: ribose transport system permease protein RbsC [K10440]
- NT08PM_2131: RbsC [K10440]
- NT08PM_2216: RbsC [K10440]
- NT08PM_1179: ribose transport ATP-binding protein RbsA [K10441; EC 7.5.2.7]
- NT08PM_1690: ribose transport ATP-binding protein RbsA [K10441; EC 7.5.2.7]
- NT08PM_2132: D-allose transport ATP-binding protein AlsA [K10441; EC 7.5.2.7]
- NT08PM_2215: RbsA [K10441; EC 7.5.2.7]
- NT08PM_1178: RbsD [K06726; EC 5.4.99.62]
- NT08PM_0188: periplasmic binding proteins and sugar binding domain of the LacI family, putative [K10540]
- NT08PM_0186: MglC [K10541]
- NT08PM_0187: galactoside transport ATP-binding protein, putative [K10542; EC 7.5.2.11]
- NT08PM_1678: D-xylose ABC transporter, substrate-binding protein [K10543]
- NT08PM_1680: xylose transport system permease protein XylH [K10544]
- NT08PM_1679: D-xylose ABC transporter, ATP-binding protein [K10545; EC 7.5.2.10]
- NT08PM_0879: phosphate ABC transporter, phosphate-binding protein PstS [K02040]
- NT08PM_0880: phosphate ABC transporter, permease protein PstC [K02037]
- NT08PM_0881: phosphate ABC transporter, permease protein PstA [K02038]
- NT08PM_0882: phosphate ABC transporter, ATP-binding protein [K02036; EC 7.3.2.1]
- NT08PM_1212: ArtI [K09997]
- NT08PM_1210: ArtM [K09998]
- NT08PM_1211: ArtQ [K09999]
- NT08PM_1213: ArtP [K10000; EC 7.4.2.1]
- NT08PM_2083: outer membrane lipoprotein 2 [K02073]
- NT08PM_2082: D-methionine transport system permease protein MetI [K02072]
- NT08PM_2081: D-methionine ABC transporter, ATP-binding protein [K02071]
- NT08PM_1485: OppA [K15580]
- NT08PM_1486: OppB [K15581]
- NT08PM_1487: OppC [K15582]
- NT08PM_1488: OppD [K15583]
- NT08PM_1489: OppF [K10823]
- NT08PM_0707: bacterial extracellular solute-binding protein, family 5 [K12368]
- NT08PM_1091: bacterial extracellular solute-binding protein, family 5 [K12368]
- NT08PM_1089: DppB [K12369]
- NT08PM_1088: DppC [K12370]
- NT08PM_1087: DppD [K12371]
- NT08PM_1086: DppF [K12372]
- NT08PM_0346: bacterial extracellular solute-binding protein, putative [K19226]
- NT08PM_0345: peptide transport system permease protein, putative [K19227]
- NT08PM_0344: peptide transport system permease protein, putative [K19228]
- NT08PM_0343: peptide transport system ATP-binding protein, putative [K19229]
- NT08PM_0342: peptide transport system ATP-binding protein, putative [K19230]
- NT08PM_1205: FecB [K23181]
- NT08PM_1207: FecD [K23182]
- NT08PM_1206: FecC [K23183]
- NT08PM_1208: FecE [K23184; EC 7.2.2.18]
- NT08PM_0325: FimA [K09815]
- NT08PM_1085: ZnuB protein [K09816]
- NT08PM_1084: YebM [K09817; EC 7.2.2.20]
- NT08PM_0913: AfeA [K11604]
- NT08PM_0915: AfeC [K11605]
- NT08PM_0916: AfeD [K11606]
- NT08PM_0914: AfeB [K11607]
- NT08PM_2188: ABC transporter, perplasmic sugar binding protein [K10555]
- NT08PM_2190: ABC sugar transporter, permease subunit [K10556]
- NT08PM_2189: ABC sugar transporter, permease subunit [K10557]
- NT08PM_2191: ABC sugar transporter, fused ATP binding domains [K10558]
- NT08PM_0484: HexC [K10107]
- NT08PM_0483: HexB [K09688]
- NT08PM_0482: capsule polysaccharide export ATP-binding protein CtrD [K09689; EC 7.6.2.12]
- NT08PM_0738: lipoprotein releasing system, transmembrane protein LolE [K09808]
- NT08PM_0740: lipoprotein-releasing system transmembrane protein LolC [K09808]
- NT08PM_0739: lipoprotein releasing system, ATP-binding protein [K09810; EC 7.6.2.-]
- NT08PM_1385: hypothetical protein [K02196]
- NT08PM_1386: CcmC [K02195]
- NT08PM_1387: heme exporter protein CcmB [K02194]
- NT08PM_1388: heme ABC exporter, ATP-binding protein CcmA [K02193; EC 7.6.2.5]
- NT08PM_1136: inner membrane protein YjgP [K07091]
- NT08PM_1135: inner membrane protein YjgQ [K11720]
- NT08PM_1162: YhbG [K06861; EC 7.5.2.5]
- NT08PM_1848: putative protein insertion permease FtsX [K09811]
- NT08PM_1847: cell division ATP-binding protein FtsE [K09812]
- NT08PM_0397: lipid A export permease/ATP-binding protein MsbA [K11085; EC 7.5.2.6]
- NT08PM_2160: MdlB protein [K18893]
- NT08PM_0729: ABC transporter, CydDC cysteine exporter (CydDC-E) family, permease/ATP-binding protein CydC [K16012]
- NT08PM_0728: ABC transporter, CydDC cysteine exporter (CydDC-E) family, permease/ATP-binding protein CydD [K16013]
- NT08PM_0231: macrolide-specific ABC-type efflux carrier, putative [K05685; EC 7.6.2.-]
- NT08PM_0148: ABC transporter transmembrane protein, putative [K02471]
- NT08PM_1353: ABC transporter, ATP-binding protein [K02471]
